BPE_RA7 (Devlin-Moyer/macaw): L-isoleucine biosynthesis II
Organism: an organism or community that the file does not name
6 reactions and 18 genes.

- 2-oxoglutarate + L-isoleucine <=> (S)-3-methyl-2-oxopentanoate + L-glutamate in the system. L-isoleucine:2-oxoglutarate aminotransferase;isoleucine transaminase;branched-chain-amino-acid aminotransferase (EC 2.6.1.42), encoded by BP0103 or BP0769 or BP3398 or BP3571.
- (R)-2,3-dihydroxy-3-methylpentanoate => (S)-3-methyl-2-oxopentanoate + H2O in the system. dihydroxy-acid dehydratase;2,3-dihydroxy-3-methylvalerate hydro-lyase;(R)-2,3-dihydroxy-3-methylpentanoate dehydratase (EC 4.2.1.9), encoded by BP0289 or BP3043.
- (R)-citramalate <=> citraconate + H2O in the system. (R)-2-methylmalate hydro-lyase (2-methylmaleate-forming) (EC 4.2.1.35), encoded by BP1356 or BP1482.
- citraconate + H2O => (2R,3S)-3-methylmalate in the system. beta-methyl-D-malate hydro-lyase (2-methylmaleate-forming), encoded by BP1356 or BP1482.
- (2R,3S)-3-methylmalate + NAD+ => 2-oxobutanoate + CO2 + NADH in the system. beta-methyl-D-malate dehydrogenase;3-methylmalate dehydrogenase, encoded by BP1483.
- 2-oxobutanoate + H+ + pyruvate => (S)-2-aceto-2-hydroxybutanoate + CO2 in the system. pyruvate:2-oxobutanoate acetaldehydetransferase (decarboxylating);acetohydroxybutanoate synthase;(S)-2-aceto-2-hydroxybutanoate synthase (EC 2.2.1.6), encoded by BP0467 or BP0773 or BP0784 or BP0789 or BP0790 or BP0860 or BP1538 or BP1860 or BP3453.